One subsystem of AGORA2 Streptococcus pneumoniae 23F, a genome-scale metabolic model of Streptococcus pneumoniae 23F, version 2.01: 3 reactions and 2 genes.

1. 6, 7-Dihydropteridine Reductase, EC 1.5.1.34
   6,7-dihydrobiopterin + H+ + NADH → NAD+ + 5,6,7,8-tetrahydrobiopterin  (cytosol)
   Genes: Streptococcus_pneumoniae_23F__.RAST.CDS.1140

2. GTP Cyclohydrolase I, EC 3.5.4.16
   GTP + H2O → 7,8-dihydroneopterin 3-triphosphate(4-) + Formate + H+  (cytosol)
   Genes: 216600.3.243_1.peg

3. NADPH:6, 7-Dihydropteridine Oxidoreductase Ec:1.5.1.34
   6,7-dihydrobiopterin + H+ + NADPH → NADP+ + 5,6,7,8-tetrahydrobiopterin  (cytosol)
   Genes: Streptococcus_pneumoniae_23F__.RAST.CDS.1140

Genes: Streptococcus_pneumoniae_23F__.RAST.CDS.1140, 216600.3.243_1.peg

Subsystem: Tetrahydrobiopterin metabolism